modelKMX_Inulinase (edkerk/pcSecYeastSpecies): Transport (part 7 of 111)
Organism: an organism or community that the file does not name
21474 reactions and 269 genes.
The model file names no subsystems; reactions are grouped by the subsystem or pathway that their identifiers have in BiGG, VMH, KEGG or MetaCyc, so a group may be only a fragment of its pathway.

718. KLMA_10506_COPII_common_ERGLA_Sec12p_Sar1p_Sec23p_Sec24p_Erv29p COPII formation (KLMA_10506_COPII_ERGL_sec_Sec13p_Sec31p_Sec16p_Sed4p_Sec5p_Sec17p_complex)
   KLMA_10506_COP_coated [endoplasmic reticulum] -> KLMA 10506 COP coated [cytoplasm]

719. KLMA_10506_COPII_common_ERGLA_Ypt1p_Uso1p_bug1p_Bet3p_Bet5p_Trs20p_Trs23p_Trs31p_Trs33p COPII fusion (KLMA_10506_COPII_ERGL_sec_Ypt1p_Uso1p_bug1p_Bet3p_Bet5p_Trs20p_Trs23p_Trs31p_Trs33p_complex)
   H2O [cytoplasm] + GTP [cytoplasm] + KLMA 10506 COP coated [cytoplasm] -> H+ [cytoplasm] + phosphate [cytoplasm] + GDP [cytoplasm] + KLMA_10506[Golgi] [Golgi]

720. KLMA_10508_M9_ER demanosylation_s_ERAD3A_sec_Mns1p_complex (KLMA_10508_ERAD3A_sec_Mns1p_complex)
   H2O[endoplasmic reticulum] + KLMA_10508_M9_misf_G1 [endoplasmic reticulum] -> D-mannose [endoplasmic reticulum] + KLMA_10508_M9_misf_G2 [endoplasmic reticulum]

721. KLMA_10508_M9_ERNG_FL_NG_Htm1p_Pdi1P complex ER demanosylation (KLMA_10508_ERAD4A_sec_Mnl1p_Pdi1p_complex)
   H2O[endoplasmic reticulum] + KLMA_10508_M9_misf_G2 [endoplasmic reticulum] -> D-mannose [endoplasmic reticulum] + KLMA_10508_M9_misf_G3 [endoplasmic reticulum]

722. KLMA 10508 M9 cycle accumulation sec acc kar2p complex (KLMA_10508_cycle_accumulation_sec_acc_Kar2p_complex)
   150 H2O[endoplasmic reticulum] + 150 ATP [endoplasmic reticulum] + KLMA_10508_M9_misf2 [endoplasmic reticulum] -> 150 H+[endoplasmic reticulum] + 150 phosphate [endoplasmic reticulum] + 150 ADP [endoplasmic reticulum] + KLMA_10508_M9_misfolding_acc [endoplasmic reticulum]

723. KLMA_10516_M9_ER demanosylation_s_ERAD3A_sec_Mns1p_complex (KLMA_10516_ERAD3A_sec_Mns1p_complex)
   H2O[endoplasmic reticulum] + KLMA_10516_M9_misf_G1 [endoplasmic reticulum] -> D-mannose [endoplasmic reticulum] + KLMA_10516_M9_misf_G2 [endoplasmic reticulum]

724. KLMA_10516_M9_ERNG_FL_NG_Htm1p_Pdi1P complex ER demanosylation (KLMA_10516_ERAD4A_sec_Mnl1p_Pdi1p_complex)
   H2O[endoplasmic reticulum] + KLMA_10516_M9_misf_G2 [endoplasmic reticulum] -> D-mannose [endoplasmic reticulum] + KLMA_10516_M9_misf_G3 [endoplasmic reticulum]

725. KLMA 10516 M9 cycle accumulation sec acc kar2p complex (KLMA_10516_cycle_accumulation_sec_acc_Kar2p_complex)
   100 H2O[endoplasmic reticulum] + 100 ATP [endoplasmic reticulum] + KLMA_10516_M9_misf2 [endoplasmic reticulum] -> 100 H+[endoplasmic reticulum] + 100 phosphate [endoplasmic reticulum] + 100 ADP [endoplasmic reticulum] + KLMA_10516_M9_misfolding_acc [endoplasmic reticulum]

726. KLMA_10518_OG_M1_M9_ER demanosylation_s_ERAD3A_sec_Mns1p_complex (KLMA_10518_ERAD3A_sec_Mns1p_complex)
   12 H2O[endoplasmic reticulum] + KLMA_10518_OG_M1_M9_misf_G1 [endoplasmic reticulum] -> 12 D-mannose [endoplasmic reticulum] + KLMA_10518_OG_M1_M9_misf_G2 [endoplasmic reticulum]

727. KLMA_10518_OG_M1_M9_ERNG_FL_NG_Htm1p_Pdi1P complex ER demanosylation (KLMA_10518_ERAD4A_sec_Mnl1p_Pdi1p_complex)
   12 H2O[endoplasmic reticulum] + KLMA_10518_OG_M1_M9_misf_G2 [endoplasmic reticulum] -> 12 D-mannose [endoplasmic reticulum] + KLMA_10518_OG_M1_M9_misf_G3 [endoplasmic reticulum]

728. KLMA_20085_GPI_GPI transfer using sugar and lipid dispatched from misfolded GPI protein_GPIR_complex (KLMA_20085_GPIRIB_sec_GPIR_complex)
   6-O-2-O-alpha-D-mannosyl-(1-2)-{alpha-D-mannosyl-2-O-((2-aminoethyl)phosphoryl)-(1-2)-alpha-D-mannosyl-(1-6)-2-O-((2-aminoethyl)phosphoryl)-alpha-D-mannosyl-(1-4)-alpha-D-glucosaminyl}-O-inositol-P-ceramide C (C26) [endoplasmic reticulum] + KLMA_20085 [endoplasmic reticulum] -> H2O[endoplasmic reticulum] + KLMA_20085_GPI_G6 [endoplasmic reticulum]

729. KLMA 10518 OG M1 M9 cycle accumulation sec acc kar2p complex (KLMA_10518_cycle_accumulation_sec_acc_Kar2p_complex)
   140 H2O[endoplasmic reticulum] + 140 ATP [endoplasmic reticulum] + KLMA_10518_OG_M1_M9_misf2 [endoplasmic reticulum] -> 140 H+[endoplasmic reticulum] + 140 phosphate [endoplasmic reticulum] + 140 ADP [endoplasmic reticulum] + KLMA_10518_OG_M1_M9_misfolding_acc [endoplasmic reticulum]

730. KLMA 10519 ERAD misfold sec Kar2p complex (KLMA_10519_misfold_ERAD_sec_Kar2p_complex)
   15 H2O[endoplasmic reticulum] + 15 ATP [endoplasmic reticulum] + KLMA_10519 [endoplasmic reticulum] -> 15 H+[endoplasmic reticulum] + 15 phosphate [endoplasmic reticulum] + 15 ADP [endoplasmic reticulum] + KLMA_10519_misf [endoplasmic reticulum]

731. KLMA 10519 cycle accumulation sec acc kar2p complex (KLMA_10519_cycle_accumulation_sec_acc_Kar2p_complex)
   150 H2O[endoplasmic reticulum] + 150 ATP [endoplasmic reticulum] + KLMA_10519_misf2 [endoplasmic reticulum] -> 150 H+[endoplasmic reticulum] + 150 phosphate [endoplasmic reticulum] + 150 ADP [endoplasmic reticulum] + KLMA_10519_misfolding_acc [endoplasmic reticulum]

732. KLMA_10519_COPII_TransM_ERGL1B_sec_Sec12p_Sar1p_Sec23p_Sec24p_Bet1p_Bos1p_complex Pre budding complex forming for soluble proteins (KLMA_10519_COPII_TransM_ERGL1B_sec_Sec12p_Sar1p_Sec23p_Sec24p_Bet1p_Bos1p_complex)
   H2O[endoplasmic reticulum] + GTP [endoplasmic reticulum] + KLMA_10519 [endoplasmic reticulum] -> H+[endoplasmic reticulum] + GDP [endoplasmic reticulum] + phosphate [endoplasmic reticulum] + KLMA_10519_COP_coated [endoplasmic reticulum]

733. KLMA_10519_COPII_common_ERGLA_Sec12p_Sar1p_Sec23p_Sec24p_Erv29p COPII formation (KLMA_10519_COPII_ERGL_sec_Sec13p_Sec31p_Sec16p_Sed4p_Sec5p_Sec17p_complex)
   KLMA_10519_COP_coated [endoplasmic reticulum] -> KLMA 10519 COP coated [cytoplasm]

734. KLMA_10519_COPII_common_ERGLA_Ypt1p_Uso1p_bug1p_Bet3p_Bet5p_Trs20p_Trs23p_Trs31p_Trs33p COPII fusion (KLMA_10519_COPII_ERGL_sec_Ypt1p_Uso1p_bug1p_Bet3p_Bet5p_Trs20p_Trs23p_Trs31p_Trs33p_complex)
   H2O [cytoplasm] + GTP [cytoplasm] + KLMA 10519 COP coated [cytoplasm] -> H+ [cytoplasm] + phosphate [cytoplasm] + GDP [cytoplasm] + KLMA_10519[Golgi] [Golgi]

735. KLMA_10527_OG_M1_M9_ER demanosylation_s_ERAD3A_sec_Mns1p_complex (KLMA_10527_ERAD3A_sec_Mns1p_complex)
   H2O[endoplasmic reticulum] + KLMA_10527_OG_M1_M9_misf_G1 [endoplasmic reticulum] -> D-mannose [endoplasmic reticulum] + KLMA_10527_OG_M1_M9_misf_G2 [endoplasmic reticulum]

736. KLMA_10527_OG_M1_M9_ERNG_FL_NG_Htm1p_Pdi1P complex ER demanosylation (KLMA_10527_ERAD4A_sec_Mnl1p_Pdi1p_complex)
   H2O[endoplasmic reticulum] + KLMA_10527_OG_M1_M9_misf_G2 [endoplasmic reticulum] -> D-mannose [endoplasmic reticulum] + KLMA_10527_OG_M1_M9_misf_G3 [endoplasmic reticulum]

737. KLMA 10527 OG M1 M9 cycle accumulation sec acc kar2p complex (KLMA_10527_cycle_accumulation_sec_acc_Kar2p_complex)
   90 H2O[endoplasmic reticulum] + 90 ATP [endoplasmic reticulum] + KLMA_10527_OG_M1_M9_misf2 [endoplasmic reticulum] -> 90 H+[endoplasmic reticulum] + 90 phosphate [endoplasmic reticulum] + 90 ADP [endoplasmic reticulum] + KLMA_10527_OG_M1_M9_misfolding_acc [endoplasmic reticulum]

738. KLMA 10532 ERAD misfold sec Kar2p complex (KLMA_10532_misfold_ERAD_sec_Kar2p_complex)
   15 H2O[endoplasmic reticulum] + 15 ATP [endoplasmic reticulum] + KLMA_10532 [endoplasmic reticulum] -> 15 H+[endoplasmic reticulum] + 15 phosphate [endoplasmic reticulum] + 15 ADP [endoplasmic reticulum] + KLMA_10532_misf [endoplasmic reticulum]

739. KLMA 10532 cycle accumulation sec acc kar2p complex (KLMA_10532_cycle_accumulation_sec_acc_Kar2p_complex)
   150 H2O[endoplasmic reticulum] + 150 ATP [endoplasmic reticulum] + KLMA_10532_misf2 [endoplasmic reticulum] -> 150 H+[endoplasmic reticulum] + 150 phosphate [endoplasmic reticulum] + 150 ADP [endoplasmic reticulum] + KLMA_10532_misfolding_acc [endoplasmic reticulum]

740. KLMA_10532_COPII_TransM_ERGL1B_sec_Sec12p_Sar1p_Sec23p_Sec24p_Bet1p_Bos1p_complex Pre budding complex forming for soluble proteins (KLMA_10532_COPII_TransM_ERGL1B_sec_Sec12p_Sar1p_Sec23p_Sec24p_Bet1p_Bos1p_complex)
   H2O[endoplasmic reticulum] + GTP [endoplasmic reticulum] + KLMA_10532 [endoplasmic reticulum] -> H+[endoplasmic reticulum] + GDP [endoplasmic reticulum] + phosphate [endoplasmic reticulum] + KLMA_10532_COP_coated [endoplasmic reticulum]

741. KLMA_10532_COPII_common_ERGLA_Sec12p_Sar1p_Sec23p_Sec24p_Erv29p COPII formation (KLMA_10532_COPII_ERGL_sec_Sec13p_Sec31p_Sec16p_Sed4p_Sec5p_Sec17p_complex)
   KLMA_10532_COP_coated [endoplasmic reticulum] -> KLMA 10532 COP coated [cytoplasm]

742. KLMA_10532_COPII_common_ERGLA_Ypt1p_Uso1p_bug1p_Bet3p_Bet5p_Trs20p_Trs23p_Trs31p_Trs33p COPII fusion (KLMA_10532_COPII_ERGL_sec_Ypt1p_Uso1p_bug1p_Bet3p_Bet5p_Trs20p_Trs23p_Trs31p_Trs33p_complex)
   H2O [cytoplasm] + GTP [cytoplasm] + KLMA 10532 COP coated [cytoplasm] -> H+ [cytoplasm] + phosphate [cytoplasm] + GDP [cytoplasm] + KLMA_10532[Golgi] [Golgi]

743. KLMA_10545_M9_ER demanosylation_s_ERAD3A_sec_Mns1p_complex (KLMA_10545_ERAD3A_sec_Mns1p_complex)
   H2O[endoplasmic reticulum] + KLMA_10545_M9_misf_G1 [endoplasmic reticulum] -> D-mannose [endoplasmic reticulum] + KLMA_10545_M9_misf_G2 [endoplasmic reticulum]

744. KLMA_10545_M9_ERNG_FL_NG_Htm1p_Pdi1P complex ER demanosylation (KLMA_10545_ERAD4A_sec_Mnl1p_Pdi1p_complex)
   H2O[endoplasmic reticulum] + KLMA_10545_M9_misf_G2 [endoplasmic reticulum] -> D-mannose [endoplasmic reticulum] + KLMA_10545_M9_misf_G3 [endoplasmic reticulum]

745. KLMA 10545 M9 cycle accumulation sec acc kar2p complex (KLMA_10545_cycle_accumulation_sec_acc_Kar2p_complex)
   140 H2O[endoplasmic reticulum] + 140 ATP [endoplasmic reticulum] + KLMA_10545_M9_misf2 [endoplasmic reticulum] -> 140 H+[endoplasmic reticulum] + 140 phosphate [endoplasmic reticulum] + 140 ADP [endoplasmic reticulum] + KLMA_10545_M9_misfolding_acc [endoplasmic reticulum]

746. KLMA_10546_M9_ER demanosylation_s_ERAD3A_sec_Mns1p_complex (KLMA_10546_ERAD3A_sec_Mns1p_complex)
   2 H2O[endoplasmic reticulum] + KLMA_10546_M9_misf_G1 [endoplasmic reticulum] -> 2 D-mannose [endoplasmic reticulum] + KLMA_10546_M9_misf_G2 [endoplasmic reticulum]

747. KLMA_10546_M9_ERNG_FL_NG_Htm1p_Pdi1P complex ER demanosylation (KLMA_10546_ERAD4A_sec_Mnl1p_Pdi1p_complex)
   2 H2O[endoplasmic reticulum] + KLMA_10546_M9_misf_G2 [endoplasmic reticulum] -> 2 D-mannose [endoplasmic reticulum] + KLMA_10546_M9_misf_G3 [endoplasmic reticulum]

748. KLMA 10546 M9 cycle accumulation sec acc kar2p complex (KLMA_10546_cycle_accumulation_sec_acc_Kar2p_complex)
   140 H2O[endoplasmic reticulum] + 140 ATP [endoplasmic reticulum] + KLMA_10546_M9_misf2 [endoplasmic reticulum] -> 140 H+[endoplasmic reticulum] + 140 phosphate [endoplasmic reticulum] + 140 ADP [endoplasmic reticulum] + KLMA_10546_M9_misfolding_acc [endoplasmic reticulum]

749. KLMA_10547_OG_M1_M9_ER demanosylation_s_ERAD3A_sec_Mns1p_complex (KLMA_10547_ERAD3A_sec_Mns1p_complex)
   H2O[endoplasmic reticulum] + KLMA_10547_OG_M1_M9_misf_G1 [endoplasmic reticulum] -> D-mannose [endoplasmic reticulum] + KLMA_10547_OG_M1_M9_misf_G2 [endoplasmic reticulum]

750. KLMA_10547_OG_M1_M9_ERNG_FL_NG_Htm1p_Pdi1P complex ER demanosylation (KLMA_10547_ERAD4A_sec_Mnl1p_Pdi1p_complex)
   H2O[endoplasmic reticulum] + KLMA_10547_OG_M1_M9_misf_G2 [endoplasmic reticulum] -> D-mannose [endoplasmic reticulum] + KLMA_10547_OG_M1_M9_misf_G3 [endoplasmic reticulum]

751. KLMA 10547 OG M1 M9 cycle accumulation sec acc kar2p complex (KLMA_10547_cycle_accumulation_sec_acc_Kar2p_complex)
   140 H2O[endoplasmic reticulum] + 140 ATP [endoplasmic reticulum] + KLMA_10547_OG_M1_M9_misf2 [endoplasmic reticulum] -> 140 H+[endoplasmic reticulum] + 140 phosphate [endoplasmic reticulum] + 140 ADP [endoplasmic reticulum] + KLMA_10547_OG_M1_M9_misfolding_acc [endoplasmic reticulum]

752. KLMA_10559_OG_M1_M9_ER demanosylation_s_ERAD3A_sec_Mns1p_complex (KLMA_10559_ERAD3A_sec_Mns1p_complex)
   5 H2O[endoplasmic reticulum] + KLMA_10559_OG_M1_M9_misf_G1 [endoplasmic reticulum] -> 5 D-mannose [endoplasmic reticulum] + KLMA_10559_OG_M1_M9_misf_G2 [endoplasmic reticulum]

753. KLMA_10559_OG_M1_M9_ERNG_FL_NG_Htm1p_Pdi1P complex ER demanosylation (KLMA_10559_ERAD4A_sec_Mnl1p_Pdi1p_complex)
   5 H2O[endoplasmic reticulum] + KLMA_10559_OG_M1_M9_misf_G2 [endoplasmic reticulum] -> 5 D-mannose [endoplasmic reticulum] + KLMA_10559_OG_M1_M9_misf_G3 [endoplasmic reticulum]

754. KLMA 10559 OG M1 M9 cycle accumulation sec acc kar2p complex (KLMA_10559_cycle_accumulation_sec_acc_Kar2p_complex)
   160 H2O[endoplasmic reticulum] + 160 ATP [endoplasmic reticulum] + KLMA_10559_OG_M1_M9_misf2 [endoplasmic reticulum] -> 160 H+[endoplasmic reticulum] + 160 phosphate [endoplasmic reticulum] + 160 ADP [endoplasmic reticulum] + KLMA_10559_OG_M1_M9_misfolding_acc [endoplasmic reticulum]

755. KLMA 10598 ERAD misfold sec Kar2p complex (KLMA_10598_misfold_ERAD_sec_Kar2p_complex)
   6 H2O[endoplasmic reticulum] + 6 ATP [endoplasmic reticulum] + KLMA_10598 [endoplasmic reticulum] -> 6 H+[endoplasmic reticulum] + 6 phosphate [endoplasmic reticulum] + 6 ADP [endoplasmic reticulum] + KLMA_10598_misf [endoplasmic reticulum]

756. KLMA 10598 cycle accumulation sec acc kar2p complex (KLMA_10598_cycle_accumulation_sec_acc_Kar2p_complex)
   60 H2O[endoplasmic reticulum] + 60 ATP [endoplasmic reticulum] + KLMA_10598_misf2 [endoplasmic reticulum] -> 60 H+[endoplasmic reticulum] + 60 phosphate [endoplasmic reticulum] + 60 ADP [endoplasmic reticulum] + KLMA_10598_misfolding_acc [endoplasmic reticulum]

757. KLMA_10598_COPII_TransM_ERGL1B_sec_Sec12p_Sar1p_Sec23p_Sec24p_Bet1p_Bos1p_complex Pre budding complex forming for soluble proteins (KLMA_10598_COPII_TransM_ERGL1B_sec_Sec12p_Sar1p_Sec23p_Sec24p_Bet1p_Bos1p_complex)
   H2O[endoplasmic reticulum] + GTP [endoplasmic reticulum] + KLMA_10598 [endoplasmic reticulum] -> H+[endoplasmic reticulum] + GDP [endoplasmic reticulum] + phosphate [endoplasmic reticulum] + KLMA_10598_COP_coated [endoplasmic reticulum]

758. KLMA_10598_COPII_common_ERGLA_Sec12p_Sar1p_Sec23p_Sec24p_Erv29p COPII formation (KLMA_10598_COPII_ERGL_sec_Sec13p_Sec31p_Sec16p_Sed4p_Sec5p_Sec17p_complex)
   KLMA_10598_COP_coated [endoplasmic reticulum] -> KLMA 10598 COP coated [cytoplasm]

759. KLMA_10598_COPII_common_ERGLA_Ypt1p_Uso1p_bug1p_Bet3p_Bet5p_Trs20p_Trs23p_Trs31p_Trs33p COPII fusion (KLMA_10598_COPII_ERGL_sec_Ypt1p_Uso1p_bug1p_Bet3p_Bet5p_Trs20p_Trs23p_Trs31p_Trs33p_complex)
   H2O [cytoplasm] + GTP [cytoplasm] + KLMA 10598 COP coated [cytoplasm] -> H+ [cytoplasm] + phosphate [cytoplasm] + GDP [cytoplasm] + KLMA_10598[Golgi] [Golgi]

760. KLMA_10599_OG_M1_M9_ER demanosylation_s_ERAD3A_sec_Mns1p_complex (KLMA_10599_ERAD3A_sec_Mns1p_complex)
   3 H2O[endoplasmic reticulum] + KLMA_10599_OG_M1_M9_misf_G1 [endoplasmic reticulum] -> 3 D-mannose [endoplasmic reticulum] + KLMA_10599_OG_M1_M9_misf_G2 [endoplasmic reticulum]

761. KLMA_10599_OG_M1_M9_ERNG_FL_NG_Htm1p_Pdi1P complex ER demanosylation (KLMA_10599_ERAD4A_sec_Mnl1p_Pdi1p_complex)
   3 H2O[endoplasmic reticulum] + KLMA_10599_OG_M1_M9_misf_G2 [endoplasmic reticulum] -> 3 D-mannose [endoplasmic reticulum] + KLMA_10599_OG_M1_M9_misf_G3 [endoplasmic reticulum]

762. KLMA 10599 OG M1 M9 cycle accumulation sec acc kar2p complex (KLMA_10599_cycle_accumulation_sec_acc_Kar2p_complex)
   140 H2O[endoplasmic reticulum] + 140 ATP [endoplasmic reticulum] + KLMA_10599_OG_M1_M9_misf2 [endoplasmic reticulum] -> 140 H+[endoplasmic reticulum] + 140 phosphate [endoplasmic reticulum] + 140 ADP [endoplasmic reticulum] + KLMA_10599_OG_M1_M9_misfolding_acc [endoplasmic reticulum]

763. KLMA_10635_M9_ER demanosylation_s_ERAD3A_sec_Mns1p_complex (KLMA_10635_ERAD3A_sec_Mns1p_complex)
   3 H2O[endoplasmic reticulum] + KLMA_10635_M9_misf_G1 [endoplasmic reticulum] -> 3 D-mannose [endoplasmic reticulum] + KLMA_10635_M9_misf_G2 [endoplasmic reticulum]

764. KLMA_10635_M9_ERNG_FL_NG_Htm1p_Pdi1P complex ER demanosylation (KLMA_10635_ERAD4A_sec_Mnl1p_Pdi1p_complex)
   3 H2O[endoplasmic reticulum] + KLMA_10635_M9_misf_G2 [endoplasmic reticulum] -> 3 D-mannose [endoplasmic reticulum] + KLMA_10635_M9_misf_G3 [endoplasmic reticulum]

765. KLMA 10635 M9 cycle accumulation sec acc kar2p complex (KLMA_10635_cycle_accumulation_sec_acc_Kar2p_complex)
   140 H2O[endoplasmic reticulum] + 140 ATP [endoplasmic reticulum] + KLMA_10635_M9_misf2 [endoplasmic reticulum] -> 140 H+[endoplasmic reticulum] + 140 phosphate [endoplasmic reticulum] + 140 ADP [endoplasmic reticulum] + KLMA_10635_M9_misfolding_acc [endoplasmic reticulum]

766. KLMA_10649_M9_ER demanosylation_s_ERAD3A_sec_Mns1p_complex (KLMA_10649_ERAD3A_sec_Mns1p_complex)
   6 H2O[endoplasmic reticulum] + KLMA_10649_M9_misf_G1 [endoplasmic reticulum] -> 6 D-mannose [endoplasmic reticulum] + KLMA_10649_M9_misf_G2 [endoplasmic reticulum]

767. KLMA_10649_M9_ERNG_FL_NG_Htm1p_Pdi1P complex ER demanosylation (KLMA_10649_ERAD4A_sec_Mnl1p_Pdi1p_complex)
   6 H2O[endoplasmic reticulum] + KLMA_10649_M9_misf_G2 [endoplasmic reticulum] -> 6 D-mannose [endoplasmic reticulum] + KLMA_10649_M9_misf_G3 [endoplasmic reticulum]

768. KLMA 10649 M9 cycle accumulation sec acc kar2p complex (KLMA_10649_cycle_accumulation_sec_acc_Kar2p_complex)
   140 H2O[endoplasmic reticulum] + 140 ATP [endoplasmic reticulum] + KLMA_10649_M9_misf2 [endoplasmic reticulum] -> 140 H+[endoplasmic reticulum] + 140 phosphate [endoplasmic reticulum] + 140 ADP [endoplasmic reticulum] + KLMA_10649_M9_misfolding_acc [endoplasmic reticulum]

769. KLMA 10653 ERAD misfold sec Kar2p complex (KLMA_10653_misfold_ERAD_sec_Kar2p_complex)
   37 H2O[endoplasmic reticulum] + 37 ATP [endoplasmic reticulum] + KLMA_10653 [endoplasmic reticulum] -> 37 H+[endoplasmic reticulum] + 37 phosphate [endoplasmic reticulum] + 37 ADP [endoplasmic reticulum] + KLMA_10653_misf [endoplasmic reticulum]

770. KLMA 10653 cycle accumulation sec acc kar2p complex (KLMA_10653_cycle_accumulation_sec_acc_Kar2p_complex)
   370 H2O[endoplasmic reticulum] + 370 ATP [endoplasmic reticulum] + KLMA_10653_misf2 [endoplasmic reticulum] -> 370 H+[endoplasmic reticulum] + 370 phosphate [endoplasmic reticulum] + 370 ADP [endoplasmic reticulum] + KLMA_10653_misfolding_acc [endoplasmic reticulum]

771. KLMA_10653_COPII_TransM_ERGL1B_sec_Sec12p_Sar1p_Sec23p_Sec24p_Bet1p_Bos1p_complex Pre budding complex forming for soluble proteins (KLMA_10653_COPII_TransM_ERGL1B_sec_Sec12p_Sar1p_Sec23p_Sec24p_Bet1p_Bos1p_complex)
   H2O[endoplasmic reticulum] + GTP [endoplasmic reticulum] + KLMA_10653 [endoplasmic reticulum] -> H+[endoplasmic reticulum] + GDP [endoplasmic reticulum] + phosphate [endoplasmic reticulum] + KLMA_10653_COP_coated [endoplasmic reticulum]

772. KLMA_10653_COPII_common_ERGLA_Sec12p_Sar1p_Sec23p_Sec24p_Erv29p COPII formation (KLMA_10653_COPII_ERGL_sec_Sec13p_Sec31p_Sec16p_Sed4p_Sec5p_Sec17p_complex)
   KLMA_10653_COP_coated [endoplasmic reticulum] -> KLMA 10653 COP coated [cytoplasm]

773. KLMA_10653_COPII_common_ERGLA_Ypt1p_Uso1p_bug1p_Bet3p_Bet5p_Trs20p_Trs23p_Trs31p_Trs33p COPII fusion (KLMA_10653_COPII_ERGL_sec_Ypt1p_Uso1p_bug1p_Bet3p_Bet5p_Trs20p_Trs23p_Trs31p_Trs33p_complex)
   H2O [cytoplasm] + GTP [cytoplasm] + KLMA 10653 COP coated [cytoplasm] -> H+ [cytoplasm] + phosphate [cytoplasm] + GDP [cytoplasm] + KLMA_10653[Golgi] [Golgi]

774. KLMA 10654 ERAD misfold sec Kar2p complex (KLMA_10654_misfold_ERAD_sec_Kar2p_complex)
   16 H2O[endoplasmic reticulum] + 16 ATP [endoplasmic reticulum] + KLMA_10654 [endoplasmic reticulum] -> 16 H+[endoplasmic reticulum] + 16 phosphate [endoplasmic reticulum] + 16 ADP [endoplasmic reticulum] + KLMA_10654_misf [endoplasmic reticulum]

775. KLMA 10654 cycle accumulation sec acc kar2p complex (KLMA_10654_cycle_accumulation_sec_acc_Kar2p_complex)
   160 H2O[endoplasmic reticulum] + 160 ATP [endoplasmic reticulum] + KLMA_10654_misf2 [endoplasmic reticulum] -> 160 H+[endoplasmic reticulum] + 160 phosphate [endoplasmic reticulum] + 160 ADP [endoplasmic reticulum] + KLMA_10654_misfolding_acc [endoplasmic reticulum]

776. KLMA_10654_COPII_TransM_ERGL1B_sec_Sec12p_Sar1p_Sec23p_Sec24p_Bet1p_Bos1p_complex Pre budding complex forming for soluble proteins (KLMA_10654_COPII_TransM_ERGL1B_sec_Sec12p_Sar1p_Sec23p_Sec24p_Bet1p_Bos1p_complex)
   H2O[endoplasmic reticulum] + GTP [endoplasmic reticulum] + KLMA_10654 [endoplasmic reticulum] -> H+[endoplasmic reticulum] + GDP [endoplasmic reticulum] + phosphate [endoplasmic reticulum] + KLMA_10654_COP_coated [endoplasmic reticulum]

777. KLMA_10654_COPII_common_ERGLA_Sec12p_Sar1p_Sec23p_Sec24p_Erv29p COPII formation (KLMA_10654_COPII_ERGL_sec_Sec13p_Sec31p_Sec16p_Sed4p_Sec5p_Sec17p_complex)
   KLMA_10654_COP_coated [endoplasmic reticulum] -> KLMA 10654 COP coated [cytoplasm]

778. KLMA_10654_COPII_common_ERGLA_Ypt1p_Uso1p_bug1p_Bet3p_Bet5p_Trs20p_Trs23p_Trs31p_Trs33p COPII fusion (KLMA_10654_COPII_ERGL_sec_Ypt1p_Uso1p_bug1p_Bet3p_Bet5p_Trs20p_Trs23p_Trs31p_Trs33p_complex)
   H2O [cytoplasm] + GTP [cytoplasm] + KLMA 10654 COP coated [cytoplasm] -> H+ [cytoplasm] + phosphate [cytoplasm] + GDP [cytoplasm] + KLMA_10654[Golgi] [Golgi]

779. KLMA 10655 ERAD misfold sec Kar2p complex (KLMA_10655_misfold_ERAD_sec_Kar2p_complex)
   39 H2O[endoplasmic reticulum] + 39 ATP [endoplasmic reticulum] + KLMA_10655 [endoplasmic reticulum] -> 39 H+[endoplasmic reticulum] + 39 phosphate [endoplasmic reticulum] + 39 ADP [endoplasmic reticulum] + KLMA_10655_misf [endoplasmic reticulum]

780. KLMA 10655 cycle accumulation sec acc kar2p complex (KLMA_10655_cycle_accumulation_sec_acc_Kar2p_complex)
   390 H2O[endoplasmic reticulum] + 390 ATP [endoplasmic reticulum] + KLMA_10655_misf2 [endoplasmic reticulum] -> 390 H+[endoplasmic reticulum] + 390 phosphate [endoplasmic reticulum] + 390 ADP [endoplasmic reticulum] + KLMA_10655_misfolding_acc [endoplasmic reticulum]

781. KLMA_10655_COPII_TransM_ERGL1B_sec_Sec12p_Sar1p_Sec23p_Sec24p_Bet1p_Bos1p_complex Pre budding complex forming for soluble proteins (KLMA_10655_COPII_TransM_ERGL1B_sec_Sec12p_Sar1p_Sec23p_Sec24p_Bet1p_Bos1p_complex)
   H2O[endoplasmic reticulum] + GTP [endoplasmic reticulum] + KLMA_10655 [endoplasmic reticulum] -> H+[endoplasmic reticulum] + GDP [endoplasmic reticulum] + phosphate [endoplasmic reticulum] + KLMA_10655_COP_coated [endoplasmic reticulum]

782. KLMA_10655_COPII_common_ERGLA_Sec12p_Sar1p_Sec23p_Sec24p_Erv29p COPII formation (KLMA_10655_COPII_ERGL_sec_Sec13p_Sec31p_Sec16p_Sed4p_Sec5p_Sec17p_complex)
   KLMA_10655_COP_coated [endoplasmic reticulum] -> KLMA 10655 COP coated [cytoplasm]

783. KLMA_10655_COPII_common_ERGLA_Ypt1p_Uso1p_bug1p_Bet3p_Bet5p_Trs20p_Trs23p_Trs31p_Trs33p COPII fusion (KLMA_10655_COPII_ERGL_sec_Ypt1p_Uso1p_bug1p_Bet3p_Bet5p_Trs20p_Trs23p_Trs31p_Trs33p_complex)
   H2O [cytoplasm] + GTP [cytoplasm] + KLMA 10655 COP coated [cytoplasm] -> H+ [cytoplasm] + phosphate [cytoplasm] + GDP [cytoplasm] + KLMA_10655[Golgi] [Golgi]

784. KLMA_10656_M9_ER demanosylation_s_ERAD3A_sec_Mns1p_complex (KLMA_10656_ERAD3A_sec_Mns1p_complex)
   9 H2O[endoplasmic reticulum] + KLMA_10656_M9_misf_G1 [endoplasmic reticulum] -> 9 D-mannose [endoplasmic reticulum] + KLMA_10656_M9_misf_G2 [endoplasmic reticulum]

785. KLMA_10656_M9_ERNG_FL_NG_Htm1p_Pdi1P complex ER demanosylation (KLMA_10656_ERAD4A_sec_Mnl1p_Pdi1p_complex)
   9 H2O[endoplasmic reticulum] + KLMA_10656_M9_misf_G2 [endoplasmic reticulum] -> 9 D-mannose [endoplasmic reticulum] + KLMA_10656_M9_misf_G3 [endoplasmic reticulum]

786. KLMA 10656 M9 cycle accumulation sec acc kar2p complex (KLMA_10656_cycle_accumulation_sec_acc_Kar2p_complex)
   290 H2O[endoplasmic reticulum] + 290 ATP [endoplasmic reticulum] + KLMA_10656_M9_misf2 [endoplasmic reticulum] -> 290 H+[endoplasmic reticulum] + 290 phosphate [endoplasmic reticulum] + 290 ADP [endoplasmic reticulum] + KLMA_10656_M9_misfolding_acc [endoplasmic reticulum]

787. KLMA_10658_OG_M1_M9_ER demanosylation_s_ERAD3A_sec_Mns1p_complex (KLMA_10658_ERAD3A_sec_Mns1p_complex)
   H2O[endoplasmic reticulum] + KLMA_10658_OG_M1_M9_misf_G1 [endoplasmic reticulum] -> D-mannose [endoplasmic reticulum] + KLMA_10658_OG_M1_M9_misf_G2 [endoplasmic reticulum]

788. KLMA_10658_OG_M1_M9_ERNG_FL_NG_Htm1p_Pdi1P complex ER demanosylation (KLMA_10658_ERAD4A_sec_Mnl1p_Pdi1p_complex)
   H2O[endoplasmic reticulum] + KLMA_10658_OG_M1_M9_misf_G2 [endoplasmic reticulum] -> D-mannose [endoplasmic reticulum] + KLMA_10658_OG_M1_M9_misf_G3 [endoplasmic reticulum]

789. KLMA 10658 OG M1 M9 cycle accumulation sec acc kar2p complex (KLMA_10658_cycle_accumulation_sec_acc_Kar2p_complex)
   230 H2O[endoplasmic reticulum] + 230 ATP [endoplasmic reticulum] + KLMA_10658_OG_M1_M9_misf2 [endoplasmic reticulum] -> 230 H+[endoplasmic reticulum] + 230 phosphate [endoplasmic reticulum] + 230 ADP [endoplasmic reticulum] + KLMA_10658_OG_M1_M9_misfolding_acc [endoplasmic reticulum]

790. KLMA 10678 ERAD misfold sec Kar2p complex (KLMA_10678_misfold_ERAD_sec_Kar2p_complex)
   34 H2O[endoplasmic reticulum] + 34 ATP [endoplasmic reticulum] + KLMA_10678 [endoplasmic reticulum] -> 34 H+[endoplasmic reticulum] + 34 phosphate [endoplasmic reticulum] + 34 ADP [endoplasmic reticulum] + KLMA_10678_misf [endoplasmic reticulum]

791. KLMA_20690_GPI_GPI transfer using sugar and lipid dispatched from misfolded GPI protein_GPIR_complex (KLMA_20690_GPIRIB_sec_GPIR_complex)
   6-O-2-O-alpha-D-mannosyl-(1-2)-{alpha-D-mannosyl-2-O-((2-aminoethyl)phosphoryl)-(1-2)-alpha-D-mannosyl-(1-6)-2-O-((2-aminoethyl)phosphoryl)-alpha-D-mannosyl-(1-4)-alpha-D-glucosaminyl}-O-inositol-P-ceramide C (C26) [endoplasmic reticulum] + KLMA_20690 [endoplasmic reticulum] -> H2O[endoplasmic reticulum] + KLMA_20690_GPI_G6 [endoplasmic reticulum]

792. KLMA_20690_GPI_G6_OG_EROG_Pmt2p_Pmt5p_Pmt1p_Pmt6p_Pmt4p_Pmt3p_complex ER O-glycosylation (KLMA_20690_OG_EROG_sec_Pmt2p_Pmt5p_Pmt1p_Pmt6p_Pmt4p_Pmt3p_complex)
   2 dolichyl D-mannosyl phosphate [endoplasmic reticulum] + KLMA_20690_GPI_G6 [endoplasmic reticulum] -> 2 dolichyl phosphate[endoplasmic reticulum] + KLMA_20690_GPI_G6_OG_M1 [endoplasmic reticulum]

793. KLMA_20690_GPI_G6_OG_M1_ERNG_NG_OSTC_complex ER N-glycosylation (KLMA_20690_ERNG_NG_sec_OSTC_complex)
   7 Glucose(3)Mannose(9)GlucoseNAc(2)-PP-dolichol [endoplasmic reticulum] + KLMA_20690_GPI_G6_OG_M1 [endoplasmic reticulum] -> 7 dolichyl phosphate[endoplasmic reticulum] + KLMA_20690_GPI_G6_OG_M1_G3M9 [endoplasmic reticulum]

794. KLMA_20690_GPI_G6_OG_M1_ERNG_FLI_NG_Cwh41p_complex ER Glycan trimming I (KLMA_20690_ERNG_FLI_NG_sec_Cwh41p_complex)
   7 H2O[endoplasmic reticulum] + KLMA_20690_GPI_G6_OG_M1_G3M9 [endoplasmic reticulum] -> 7 D-glucose[endoplasmic reticulum] + KLMA_20690_GPI_G6_OG_M1_G2M9 [endoplasmic reticulum]

795. KLMA_20690_GPI_G6_OG_M1_ERNG_FLII_NG_Rot2p_complex ER Glycan trimming II (KLMA_20690_ERNG_FLII_NG_sec_Rot2p_complex)
   7 H2O[endoplasmic reticulum] + KLMA_20690_GPI_G6_OG_M1_G2M9 [endoplasmic reticulum] -> 7 D-glucose[endoplasmic reticulum] + KLMA_20690_GPI_G6_OG_M1_G1M9 [endoplasmic reticulum]

796. KLMA_20690_GPI_G6_OG_M1_ERNG_FLIII_NG_Rot2p_complex ER Glycan trimming III (KLMA_20690_ERNG_FLIII_NG_sec_Rot2p_complex)
   7 H2O[endoplasmic reticulum] + KLMA_20690_GPI_G6_OG_M1_G1M9 [endoplasmic reticulum] -> 7 D-glucose[endoplasmic reticulum] + KLMA_20690_GPI_G6_OG_M1_M9 [endoplasmic reticulum]

797. KLMA_20690_GPI_G6_OG_M1_ERNG_FLIV_NG_Mns1p_complex ER demanosylation I (KLMA_20690_ERNG_FLIV_NG_sec_Mns1p_complex)
   7 H2O[endoplasmic reticulum] + KLMA_20690_GPI_G6_OG_M1_M9 [endoplasmic reticulum] -> 7 D-mannose [endoplasmic reticulum] + KLMA_20690_GPI_G6_OG_M1_M8 [endoplasmic reticulum]

798. KLMA_20690_GPI_G6_OG_M1_M8_COPII_GPI_ERGL1C_sec_Sec12p_Sar1p_Sec23p_Sec24p_Emp24p_Erp1p_Erp2p_Erv25p_Bos1p_Bet1p_complex Pre budding complex forming for GPI-anchored proteins (KLMA_20690_COPII_GPI_ERGL1C_sec_Sec12p_Sar1p_Sec23p_Sec24p_Emp24p_Erp1p_Erp2p_Erv25p_Bos1p_Bet1p_complex)
   H2O[endoplasmic reticulum] + GTP [endoplasmic reticulum] + KLMA_20690_GPI_G6_OG_M1_M8 [endoplasmic reticulum] -> H+[endoplasmic reticulum] + GDP [endoplasmic reticulum] + phosphate [endoplasmic reticulum] + KLMA_20690_GPI_G6_OG_M1_M8_GPI_G1_COP [endoplasmic reticulum]

799. KLMA_20690_GPI_G6_OG_M1_M8_COPII_GPI_ERGLB_Sec13p_Sec31p_Sec16p_Sed4p_Sec5p_Sec17p COPII formation (KLMA_20690_COPII_ERGL_sec_Sec13p_Sec31p_Sec16p_Sed4p_Sec5p_Sec17p_complex)
   KLMA_20690_GPI_G6_OG_M1_M8_GPI_G1_COP [endoplasmic reticulum] -> KLMA 20690 GPI G6 OG M1 M8 GPI G2 COP [cytoplasm]

800. KLMA_20690_GPI_G6_OG_M1_M8_COPII_GPI_ERGLB_Ypt1p_Uso1p_bug1p_Bet3p_Bet5p_Trs20p_Trs23p_Trs31p_Trs33p COPII fusion (KLMA_20690_COPII_ERGL_sec_Ypt1p_Uso1p_bug1p_Bet3p_Bet5p_Trs20p_Trs23p_Trs31p_Trs33p_complex)
   H2O [cytoplasm] + GTP [cytoplasm] + KLMA 20690 GPI G6 OG M1 M8 GPI G2 COP [cytoplasm] -> H+ [cytoplasm] + phosphate [cytoplasm] + GDP [cytoplasm] + KLMA 20690 GPI G6 OG M1 M8[Golgi] [Golgi]

801. KLMA 20690 GPI G6 OG M1 M9 ERAD misfold sec Kar2p complex (KLMA_20690_misfold_ERAD_sec_Kar2p_complex)
   15 H2O[endoplasmic reticulum] + 15 ATP [endoplasmic reticulum] + KLMA_20690_GPI_G6_OG_M1_M9 [endoplasmic reticulum] -> 15 H+[endoplasmic reticulum] + 15 phosphate [endoplasmic reticulum] + 15 ADP [endoplasmic reticulum] + KLMA_20690_GPI_G6_OG_M1_M9_misf [endoplasmic reticulum]

802. KLMA 10678 cycle accumulation sec acc kar2p complex (KLMA_10678_cycle_accumulation_sec_acc_Kar2p_complex)
   340 H2O[endoplasmic reticulum] + 340 ATP [endoplasmic reticulum] + KLMA_10678_misf2 [endoplasmic reticulum] -> 340 H+[endoplasmic reticulum] + 340 phosphate [endoplasmic reticulum] + 340 ADP [endoplasmic reticulum] + KLMA_10678_misfolding_acc [endoplasmic reticulum]

803. KLMA_10678_COPII_TransM_ERGL1B_sec_Sec12p_Sar1p_Sec23p_Sec24p_Bet1p_Bos1p_complex Pre budding complex forming for soluble proteins (KLMA_10678_COPII_TransM_ERGL1B_sec_Sec12p_Sar1p_Sec23p_Sec24p_Bet1p_Bos1p_complex)
   H2O[endoplasmic reticulum] + GTP [endoplasmic reticulum] + KLMA_10678 [endoplasmic reticulum] -> H+[endoplasmic reticulum] + GDP [endoplasmic reticulum] + phosphate [endoplasmic reticulum] + KLMA_10678_COP_coated [endoplasmic reticulum]

804. KLMA_10678_COPII_common_ERGLA_Sec12p_Sar1p_Sec23p_Sec24p_Erv29p COPII formation (KLMA_10678_COPII_ERGL_sec_Sec13p_Sec31p_Sec16p_Sed4p_Sec5p_Sec17p_complex)
   KLMA_10678_COP_coated [endoplasmic reticulum] -> KLMA 10678 COP coated [cytoplasm]

805. KLMA_10678_COPII_common_ERGLA_Ypt1p_Uso1p_bug1p_Bet3p_Bet5p_Trs20p_Trs23p_Trs31p_Trs33p COPII fusion (KLMA_10678_COPII_ERGL_sec_Ypt1p_Uso1p_bug1p_Bet3p_Bet5p_Trs20p_Trs23p_Trs31p_Trs33p_complex)
   H2O [cytoplasm] + GTP [cytoplasm] + KLMA 10678 COP coated [cytoplasm] -> H+ [cytoplasm] + phosphate [cytoplasm] + GDP [cytoplasm] + KLMA_10678[Golgi] [Golgi]

806. KLMA_10684_M9_ER demanosylation_s_ERAD3A_sec_Mns1p_complex (KLMA_10684_ERAD3A_sec_Mns1p_complex)
   3 H2O[endoplasmic reticulum] + KLMA_10684_M9_misf_G1 [endoplasmic reticulum] -> 3 D-mannose [endoplasmic reticulum] + KLMA_10684_M9_misf_G2 [endoplasmic reticulum]

807. KLMA_10684_M9_ERNG_FL_NG_Htm1p_Pdi1P complex ER demanosylation (KLMA_10684_ERAD4A_sec_Mnl1p_Pdi1p_complex)
   3 H2O[endoplasmic reticulum] + KLMA_10684_M9_misf_G2 [endoplasmic reticulum] -> 3 D-mannose [endoplasmic reticulum] + KLMA_10684_M9_misf_G3 [endoplasmic reticulum]

808. KLMA 10684 M9 cycle accumulation sec acc kar2p complex (KLMA_10684_cycle_accumulation_sec_acc_Kar2p_complex)
   80 H2O[endoplasmic reticulum] + 80 ATP [endoplasmic reticulum] + KLMA_10684_M9_misf2 [endoplasmic reticulum] -> 80 H+[endoplasmic reticulum] + 80 phosphate [endoplasmic reticulum] + 80 ADP [endoplasmic reticulum] + KLMA_10684_M9_misfolding_acc [endoplasmic reticulum]

809. KLMA_10689_GPI_removal of the unsaturated acyl chain at the sn-2 position of diacylglycerol to form lyso-GPI_Per1p (KLMA_10689_GPIRIII_sec_Per1p_complex)
   H2O[endoplasmic reticulum] + KLMA_10689_GPI_G2 [endoplasmic reticulum] -> oleate [endoplasmic reticulum] + KLMA_10689_GPI_G3 [endoplasmic reticulum]

810. KLMA_10689_GPI_C26 saturated acyl chain is transferred to the sn-2 position_Gup1p (KLMA_10689_GPIRIV_sec_Gup1p_complex)
   hexacosanoyl-CoA [endoplasmic reticulum] + KLMA_10689_GPI_G3 [endoplasmic reticulum] -> H+[endoplasmic reticulum] + coenzyme A[endoplasmic reticulum] + KLMA_10689_GPI_G4 [endoplasmic reticulum]

811. KLMA_10689_GPI_the lipid moiety is further changed to ceramide consisting of PHS with a hydroxy-C26 fatty acid_Cwh43p_Gpi7p_Mcd4p_complex (KLMA_10689_GPIRV_sec_Cwh43p_Gpi7p_Mcd4p_complex)
   ceramide-3(C26) [endoplasmic reticulum] + KLMA_10689_GPI_G4 [endoplasmic reticulum] -> 1,2-diacyl-sn-glycerol[endoplasmic reticulum] + KLMA_10689_GPI_G5 [endoplasmic reticulum]

812. KLMA_10689_GPI_removes a PEtN on the second mannose_Ted1p (KLMA_10689_GPIRVI_sec_Ted1p_complex)
   H2O[endoplasmic reticulum] + KLMA_10689_GPI_G5 [endoplasmic reticulum] -> O-phosphoethanolamine [endoplasmic reticulum] + KLMA_10689_GPI_G6 [endoplasmic reticulum]

813. KLMA_10689_GPI_G6_M9_ER demanosylation_s_ERAD3A_sec_Mns1p_complex (KLMA_10689_ERAD3A_sec_Mns1p_complex)
   H2O[endoplasmic reticulum] + KLMA_10689_GPI_G6_M9_misf_G1 [endoplasmic reticulum] -> D-mannose [endoplasmic reticulum] + KLMA_10689_GPI_G6_M9_misf_G2 [endoplasmic reticulum]

814. KLMA_10689_GPI_G6_M9_ERNG_FL_NG_Htm1p_Pdi1P complex ER demanosylation (KLMA_10689_ERAD4A_sec_Mnl1p_Pdi1p_complex)
   H2O[endoplasmic reticulum] + KLMA_10689_GPI_G6_M9_misf_G2 [endoplasmic reticulum] -> D-mannose [endoplasmic reticulum] + KLMA_10689_GPI_G6_M9_misf_G3 [endoplasmic reticulum]

815. KLMA 10689 GPI G6 M9 GPImisfoldII (KLMA_10689_ERAD5A)
   H2O[endoplasmic reticulum] + KLMA_10689_GPI_G6_M9_misf_G3 [endoplasmic reticulum] -> 6-O-2-O-alpha-D-mannosyl-(1-2)-{alpha-D-mannosyl-2-O-((2-aminoethyl)phosphoryl)-(1-2)-alpha-D-mannosyl-(1-6)-2-O-((2-aminoethyl)phosphoryl)-alpha-D-mannosyl-(1-4)-alpha-D-glucosaminyl}-O-inositol-P-ceramide C (C26) [endoplasmic reticulum] + KLMA_10689_GPI_G6_M9_misf_G4 [endoplasmic reticulum]

816. KLMA_30107_GPI_GPI transfer using sugar and lipid dispatched from misfolded GPI protein_GPIR_complex (KLMA_30107_GPIRIB_sec_GPIR_complex)
   6-O-2-O-alpha-D-mannosyl-(1-2)-{alpha-D-mannosyl-2-O-((2-aminoethyl)phosphoryl)-(1-2)-alpha-D-mannosyl-(1-6)-2-O-((2-aminoethyl)phosphoryl)-alpha-D-mannosyl-(1-4)-alpha-D-glucosaminyl}-O-inositol-P-ceramide C (C26) [endoplasmic reticulum] + KLMA_30107 [endoplasmic reticulum] -> H2O[endoplasmic reticulum] + KLMA_30107_GPI_G6 [endoplasmic reticulum]

817. KLMA_30107_GPI_G6_OG_EROG_Pmt2p_Pmt5p_Pmt1p_Pmt6p_Pmt4p_Pmt3p_complex ER O-glycosylation (KLMA_30107_OG_EROG_sec_Pmt2p_Pmt5p_Pmt1p_Pmt6p_Pmt4p_Pmt3p_complex)
   3 dolichyl D-mannosyl phosphate [endoplasmic reticulum] + KLMA_30107_GPI_G6 [endoplasmic reticulum] -> 3 dolichyl phosphate[endoplasmic reticulum] + KLMA_30107_GPI_G6_OG_M1 [endoplasmic reticulum]

818. KLMA_30107_GPI_G6_OG_M1_ERNG_NG_OSTC_complex ER N-glycosylation (KLMA_30107_ERNG_NG_sec_OSTC_complex)
   2 Glucose(3)Mannose(9)GlucoseNAc(2)-PP-dolichol [endoplasmic reticulum] + KLMA_30107_GPI_G6_OG_M1 [endoplasmic reticulum] -> 2 dolichyl phosphate[endoplasmic reticulum] + KLMA_30107_GPI_G6_OG_M1_G3M9 [endoplasmic reticulum]

819. KLMA_30107_GPI_G6_OG_M1_ERNG_FLI_NG_Cwh41p_complex ER Glycan trimming I (KLMA_30107_ERNG_FLI_NG_sec_Cwh41p_complex)
   2 H2O[endoplasmic reticulum] + KLMA_30107_GPI_G6_OG_M1_G3M9 [endoplasmic reticulum] -> 2 D-glucose[endoplasmic reticulum] + KLMA_30107_GPI_G6_OG_M1_G2M9 [endoplasmic reticulum]

820. KLMA_30107_GPI_G6_OG_M1_ERNG_FLII_NG_Rot2p_complex ER Glycan trimming II (KLMA_30107_ERNG_FLII_NG_sec_Rot2p_complex)
   2 H2O[endoplasmic reticulum] + KLMA_30107_GPI_G6_OG_M1_G2M9 [endoplasmic reticulum] -> 2 D-glucose[endoplasmic reticulum] + KLMA_30107_GPI_G6_OG_M1_G1M9 [endoplasmic reticulum]

821. KLMA_30107_GPI_G6_OG_M1_ERNG_FLIII_NG_Rot2p_complex ER Glycan trimming III (KLMA_30107_ERNG_FLIII_NG_sec_Rot2p_complex)
   2 H2O[endoplasmic reticulum] + KLMA_30107_GPI_G6_OG_M1_G1M9 [endoplasmic reticulum] -> 2 D-glucose[endoplasmic reticulum] + KLMA_30107_GPI_G6_OG_M1_M9 [endoplasmic reticulum]

822. KLMA_30107_GPI_G6_OG_M1_ERNG_FLIV_NG_Mns1p_complex ER demanosylation I (KLMA_30107_ERNG_FLIV_NG_sec_Mns1p_complex)
   2 H2O[endoplasmic reticulum] + KLMA_30107_GPI_G6_OG_M1_M9 [endoplasmic reticulum] -> 2 D-mannose [endoplasmic reticulum] + KLMA_30107_GPI_G6_OG_M1_M8 [endoplasmic reticulum]

823. KLMA_30107_GPI_G6_OG_M1_M8_COPII_GPI_ERGL1C_sec_Sec12p_Sar1p_Sec23p_Sec24p_Emp24p_Erp1p_Erp2p_Erv25p_Bos1p_Bet1p_complex Pre budding complex forming for GPI-anchored proteins (KLMA_30107_COPII_GPI_ERGL1C_sec_Sec12p_Sar1p_Sec23p_Sec24p_Emp24p_Erp1p_Erp2p_Erv25p_Bos1p_Bet1p_complex)
   H2O[endoplasmic reticulum] + GTP [endoplasmic reticulum] + KLMA_30107_GPI_G6_OG_M1_M8 [endoplasmic reticulum] -> H+[endoplasmic reticulum] + GDP [endoplasmic reticulum] + phosphate [endoplasmic reticulum] + KLMA_30107_GPI_G6_OG_M1_M8_GPI_G1_COP [endoplasmic reticulum]

824. KLMA_30107_GPI_G6_OG_M1_M8_COPII_GPI_ERGLB_Sec13p_Sec31p_Sec16p_Sed4p_Sec5p_Sec17p COPII formation (KLMA_30107_COPII_ERGL_sec_Sec13p_Sec31p_Sec16p_Sed4p_Sec5p_Sec17p_complex)
   KLMA_30107_GPI_G6_OG_M1_M8_GPI_G1_COP [endoplasmic reticulum] -> KLMA 30107 GPI G6 OG M1 M8 GPI G2 COP [cytoplasm]

825. KLMA_30107_GPI_G6_OG_M1_M8_COPII_GPI_ERGLB_Ypt1p_Uso1p_bug1p_Bet3p_Bet5p_Trs20p_Trs23p_Trs31p_Trs33p COPII fusion (KLMA_30107_COPII_ERGL_sec_Ypt1p_Uso1p_bug1p_Bet3p_Bet5p_Trs20p_Trs23p_Trs31p_Trs33p_complex)
   H2O [cytoplasm] + GTP [cytoplasm] + KLMA 30107 GPI G6 OG M1 M8 GPI G2 COP [cytoplasm] -> H+ [cytoplasm] + phosphate [cytoplasm] + GDP [cytoplasm] + KLMA 30107 GPI G6 OG M1 M8[Golgi] [Golgi]

826. KLMA 30107 GPI G6 OG M1 M9 ERAD misfold sec Kar2p complex (KLMA_30107_misfold_ERAD_sec_Kar2p_complex)
   13 H2O[endoplasmic reticulum] + 13 ATP [endoplasmic reticulum] + KLMA_30107_GPI_G6_OG_M1_M9 [endoplasmic reticulum] -> 13 H+[endoplasmic reticulum] + 13 phosphate [endoplasmic reticulum] + 13 ADP [endoplasmic reticulum] + KLMA_30107_GPI_G6_OG_M1_M9_misf [endoplasmic reticulum]

827. KLMA 10689 GPI G6 M9 cycle accumulation sec acc kar2p complex (KLMA_10689_cycle_accumulation_sec_acc_Kar2p_complex)
   70 H2O[endoplasmic reticulum] + 70 ATP [endoplasmic reticulum] + KLMA_10689_GPI_G6_M9_misf2 [endoplasmic reticulum] -> 70 H+[endoplasmic reticulum] + 70 phosphate [endoplasmic reticulum] + 70 ADP [endoplasmic reticulum] + KLMA_10689_GPI_G6_M9_misfolding_acc [endoplasmic reticulum]